Cardiolipin Biosynthesis CL(i-12:0/i-20:0/i-19:0/a-15:0)[rac] (PW614966)

Organism: Bos taurus
Category: Metabolic
Propagated by homology from PW501105

Summary:
Cardiolipin (CL) is an important component of the inner mitochondrial membrane where it constitutes about 20% of the total lipid composition. It is essential for the optimal function of numerous enzymes that are involved in mitochondrial energy metabolism (Wikipedia). Cardiolipin biosynthesis occurs mainly in the mitochondria, but there also exists an alternative synthesis route for CDP-diacylglycerol that takes place in the endoplasmic reticulum. This second route may supplement this pathway. All membrane-localized enzymes are coloured dark green in the image. First, dihydroxyacetone phosphate (or glycerone phosphate) from glycolysis is used by the cytosolic enzyme glycerol-3-phosphate dehydrogenase [NAD(+)] to synthesize sn-glycerol 3-phosphate. Second, the mitochondrial outer membrane enzyme glycerol-3-phosphate acyltransferase esterifies an acyl-group to the sn-1 position of sn-glycerol 3-phosphate to form 1-acyl-sn-glycerol 3-phosphate (lysophosphatidic acid or LPA). Third, the enzyme 1-acyl-sn-glycerol-3-phosphate acyltransferase converts LPA into phosphatidic acid (PA or 1,2-diacyl-sn-glycerol 3-phosphate) by esterifying an acyl-group to the sn-2 position of the glycerol backbone. PA is then transferred to the inner mitochondrial membrane to continue cardiolipin synthesis. Fourth, magnesium-dependent phosphatidate cytidylyltransferase catalyzes the conversion of PA into CDP-diacylglycerol. Fifth, CDP-diacylglycerol--glycerol-3-phosphate 3-phosphatidyltransferase synthesizes phosphatidylglycerophosphate (PGP). Sixth, phosphatidylglycerophosphatase and protein-tyrosine phosphatase dephosphorylates PGP to form phosphatidylglycerol (PG). Last, cardiolipin synthase catalyzes the synthesis of cardiolipin by transferring a phosphatidyl group from a second CDP-diacylglycerol to PG. It requires a divalent metal cation cofactor.

Reactions among these elements:
1. Dihydroxyacetone phosphate + NADH => Glycerol 3-phosphate + NAD; enzyme: Glycerol-3-phosphate dehydrogenase [NAD(+)], cytoplasmic (GPD1)
2. Isododecanoyl-CoA + Glycerol 3-phosphate => Coenzyme A + LysoPA(i-12:0/0:0); enzyme: Glycerol-3-phosphate acyltransferase
3. LysoPA(i-12:0/0:0) + Isoeicosanoyl-CoA => PA(i-12:0/i-20:0) + Coenzyme A; enzyme: 1-Acyl-sn-glycerol-3-phosphate acyltransferase epsilon
4. Cytidine triphosphate + PA(i-12:0/i-20:0) => Pyrophosphate + CDP-DG(i-12:0/i-20:0); enzyme: Phosphatidate cytidylyltransferase 2
5. CDP-DG(i-12:0/i-20:0) + Glycerol 3-phosphate => PGP(i-12:0/i-20:0) + Cytidine monophosphate; enzyme: CDP-diacylglycerol--glycerol-3-phosphate 3-phosphatidyltransferase, mitochondrial

Proteins:
Glycerol-3-phosphate dehydrogenase [NAD(+)], cytoplasmic (GPD1, Q5EA88); Glycerol-3-phosphate dehydrogenase [NAD(+)], cytoplasmic (GPD1, Q2HJE6); Phosphatidate cytidylyltransferase 2 (CDS2, A0JNC1); CDP-diacylglycerol--glycerol-3-phosphate 3-phosphatidyltransferase, mitochondrial (PGS1, Q2KJ28); Glycerol-3-phosphate acyltransferase; 1-Acyl-sn-glycerol-3-phosphate acyltransferase epsilon; Phosphatidylglycerophosphatase and protein-tyrosine phosphatase 1; Cardiolipin synthase

Genes in the diagram:
GPAM, AGPAT4, PTPMT1, CRLS1

Metabolites:
CDP-DG(i-12:0/i-20:0); CDP-DG(i-19:0/a-15:0); Coenzyme A; Cytidine monophosphate; Cytidine triphosphate; Dihydroxyacetone phosphate; Glycerol 3-phosphate; Hydrogen Ion; Isododecanoyl-CoA; Isoeicosanoyl-CoA; LysoPA(i-12:0/0:0); NAD; NADH; PA(i-12:0/i-20:0); PG(16:0/16:0); PGP(i-12:0/i-20:0); Phosphate; Pyrophosphate; Water